D-Amino acid metabolism - Francisella philomiragia O#319-036
KEGG pathway fpm00470
Organism: Francisella philomiragia O#319-036 (Prokaryotes > Bacteria > other Gammaproteobacteria > Francisella)
Derived from the reference map by orthology, which does not show that the pathway is active here.
Class: Metabolism > Metabolism of other amino acids

Reactions:
- L-Alanine <=> D-Alanine (R00401, EC 5.1.1.1). Catalysed by alanine racemase: alr (LA56_179), alr (LA56_1665).
- D-Alanine => D-Alanyl-D-alanine. ATP + 2 D-Alanine <=> ADP + Orthophosphate + D-Alanyl-D-alanine (R01150, EC 6.3.2.4). Catalysed by D-alanine-D-alanine ligase: LA56_1507.
- D-Glutamine => D-Glutamate. D-Glutamine + H2O <=> D-Glutamate + Ammonia (R01579, EC 3.5.1.2). Catalysed by glutaminase: glsA (LA56_1517).
- D-Glutamate => UDP-N-acetylmuramoyl-L-alanyl-D-glutamate. ATP + UDP-N-acetylmuramoyl-L-alanine + D-Glutamate <=> ADP + Orthophosphate + UDP-N-acetylmuramoyl-L-alanyl-D-glutamate (R02783, EC 6.3.2.9). Catalysed by UDP-N-acetylmuramoylalanine--D-glutamate ligase: murD (LA56_19).
- N-Acetyl-D-glutamate <=> N-Acetyl-L-glutamate (R13097, EC 5.1.1.25). Catalysed by L-Ala-D/L-Glu epimerase / N-acetyl-D-glutamate racemase: LA56_519.
- L-Glutamate <=> D-Glutamate (R00260, EC 5.1.1.3). Catalysed by glutamate racemase: murI (LA56_217).
- meso-2,6-Diaminoheptanedioate => L-Lysine. meso-2,6-Diaminoheptanedioate <=> L-Lysine + CO2 (R00451, EC 4.1.1.20). Catalysed by diaminopimelate decarboxylase: LA56_1303, lysA (LA56_1071).
